L-leucine degradation V (oxidative Stickland reaction) in an organism or community that the file does not name
Subsystem of PJ (cumbof/muODE), a genome-scale metabolic model of an organism or community that the file does not name. It holds 3 reactions and 1 gene.

1. L-Leucine:2-oxoglutarate aminotransferase (rxn00806_c0), EC 2.6.1.42
   2-Oxoglutarate + L-Leucine ⇌ L-Glutamate + 4MOP  (cytosol)
   Genes: CP102285_1_1555

2. L-Valine:2-oxoglutarate aminotransferase (rxn00903_c0), EC 2.6.1.42
   2-Oxoglutarate + L-Valine ⇌ L-Glutamate + 3-Methyl-2-oxobutanoate  (cytosol)
   Genes: CP102285_1_1555

3. L-Isoleucine:2-oxoglutarate aminotransferase (rxn01575_c0), EC 2.6.1.42
   2-Oxoglutarate + L-Isoleucine ⇌ L-Glutamate + 3MOP  (cytosol)
   Genes: CP102285_1_1555